One subsystem of Path2Models BMID000000141661, a genome-scale metabolic model of Yersinia pseudotuberculosis serotype I (strain IP32953): 21 reactions and 19 genes.
The model assigns no subsystems; reactions are grouped by the KEGG pathway of their KEGG reaction, so a group may be only a fragment of its pathway. Arrows are two-way because the pipeline did not curate directions.

reaction | equation | compartment | EC | gene rule | PMID
Succinate-semialdehyde:NADP+ oxidoreductase | 2 H(+) + succinate(2-) + NADPH <-> 4-oxobutanoate + H2O + NADP(+) | intracellular | 1.2.1.16, 1.2.1.79 | YPTB1322 or YPTB3545 | -
5-carboxymethyl-2-hydroxymuconic-semialdehyde:NADP+ oxidoreductase | H(+) + H(+) + (3E)-5-oxopent-3-ene-1,2,5-tricarboxylate + NADPH <-> 5-Carboxymethyl-2-hydroxymuconic semialdehyde + H2O + NADP(+) | intracellular | 1.1.1.312, 1.2.1.45 | YPTB1639 | -
3,4-Dihydroxyphenylacetate:oxygen 2,3-oxidoreductase (decyclizing) | H(+) + 5-Carboxymethyl-2-hydroxymuconic semialdehyde <-> dioxygen + (3,4-dihydroxyphenyl)acetate | intracellular | 1.13.11.15 | YPTB1640 | -
4-hydroxyphenylacetate,NADH:oxygen oxidoreductase (3-hydroxylating) | H2O + (3,4-dihydroxyphenyl)acetate + NAD(+) <-> H(+) + NADH(2-) + dioxygen + 4-hydroxyphenylacetate | intracellular | 1.14.14.9 | YPTB1645 or YPTB1646 | -
Succinate-semialdehyde:NAD+ oxidoreductase | 2 H(+) + NADH(2-) + succinate(2-) <-> 4-oxobutanoate + H2O + NAD(+) | intracellular | 1.2.1.16, 1.2.1.24 | YPTB1322 or YPTB3545 | -
3,4-dihydroxyphenylethyleneglycol:NAD+ oxidoreductase | 3,4-dihydroxyphenylethyleneglycol + NAD(+) <-> H(+) + NADH(2-) + 3,4-dihydroxymandelaldehyde | intracellular | 1.1.1.1 | YPTB1517 or YPTB2103 | -
3-Hydroxyphenylacetate,NADH:oxygen oxidoreductase (3-hydroxylating) | H2O + (3,4-dihydroxyphenyl)acetate + NAD(+) <-> H(+) + NADH(2-) + 3-hydroxyphenylacetate + dioxygen | intracellular | 1.14.14.9 | YPTB1645 or YPTB1646 | -
5-carboxymethyl-2-hydroxymuconic-semialdehyde:NAD+ oxidoreductase | 2 H(+) + NADH(2-) + (3E)-5-oxopent-3-ene-1,2,5-tricarboxylate <-> 5-Carboxymethyl-2-hydroxymuconic semialdehyde + H2O + NAD(+) | intracellular | 1.1.1.312, 1.2.1.45, 1.2.1.60 | YPTB1639 | -
L-Tyrosine:oxygen oxidoreductase (deaminating) | H(+) + H2O + dioxygen + L-tyrosine zwitterion <-> H(+) + NH4(+) + 3-(4-hydroxyphenyl)pyruvate + hydrogen peroxide | intracellular | 1.4.3.2 | YPTB0377 or YPTB1434 or YPTB1560 | -
L-tyrosine:2-oxoglutarate aminotransferase | 2-oxoglutarate + L-tyrosine zwitterion <-> 3-(4-hydroxyphenyl)pyruvate + L-glutamate | intracellular | 2.6.1.1, 2.6.1.5, 2.6.1.57, 2.6.1.9 | YPTB1434 or YPTB1560 or YPTB0377 | -
L-tyrosine:pyruvate aminotransferase | pyruvate + L-tyrosine zwitterion <-> 3-(4-hydroxyphenyl)pyruvate + L-alanine zwitterion | intracellular | 2.6.1.58 | YPTB0377 or YPTB1434 or YPTB1560 | -
4-hydroxy-2-oxo-heptandioate succinate semialdehyde-lyase (pyruvate-forming) | 4-oxobutanoate + pyruvate <-> 4-hydroxy-2-ketopimelate | intracellular | 4.1.2.-, 4.1.2.n4 | YPTB1643 | -
R04895 | 2-oxohept-3-enedioate + H2O <-> 4-hydroxy-2-ketopimelate | intracellular | 4.2.1.- | YPTB1642 | -
R04131 | H2O + 2-Oxohept-3-enedioate <-> 4-hydroxy-2-ketopimelate | intracellular | 4.2.1.- | YPTB1642 | -
3,4-Dihydroxy-L-phenylalanine carboxy-lyase | H(+) + L-dopa zwitterion <-> CO(2) + dopamine | intracellular | 4.1.1.25, 4.1.1.28 | YPTB1234 | -
L-tyrosine carboxy-lyase (tyramine-forming) | H(+) + L-tyrosine zwitterion <-> CO(2) + tyramine | intracellular | 4.1.1.25, 4.1.1.28 | YPTB1234 | -
5-oxopent-3-ene-1,2,5-tricarboxylate carboxy-lyase | H(+) + 5-Carboxy-2-oxohept-3-enedioate <-> CO(2) + 2-oxohept-3-enedioate | intracellular | 4.1.1.68 | YPTB1637 or YPTB1638 | -
R04134 | 2-oxohept-3-enedioate <-> 2-Oxohept-3-enedioate | intracellular | 5.3.3.- | YPTB1637 or YPTB1638 | -
R04777 | H(+) + CoA + p-Hydroxyphenylacetylglycine <-> glycine + 4-Hydroxyphenylacetyl-CoA | intracellular | 2.3.1.- | YPTB0275 | -
5-Carboxymethyl-2-hydroxymuconate delta2,delta4-2-oxo,delta3-isomerase | (3E)-5-oxopent-3-ene-1,2,5-tricarboxylate <-> 5-Carboxy-2-oxohept-3-enedioate | intracellular | 5.3.3.10 | YPTB1641 | -
R03943 | H(+) + S-adenosyl-L-homocysteine + Hordenine <-> S-adenosyl-L-methionine + N-methyltyraminium | intracellular | 2.1.1.- | YPTB2798 | -

Genes: YPTB1322, YPTB3545, YPTB1517, YPTB2103, YPTB1234, YPTB1640, YPTB1645, YPTB1646, YPTB1434, YPTB1560, YPTB0377, YPTB0275, YPTB1641, YPTB1637, YPTB1638, YPTB1642, YPTB1643, YPTB1639, YPTB2798

Subsystem: Tyrosine metabolism